One subsystem of Lactobacillus collinoides DSM 20515 = JCM 1123 (Tjmoutinho/Lactobacillus), a genome-scale metabolic model of Secundilactobacillus collinoides DSM 20515 = JCM 1123: 12 reactions and 15 genes.
The model file names no subsystems; reactions are grouped by the subsystem or pathway that their identifiers have in BiGG, VMH, KEGG or MetaCyc, so a group may be only a fragment of its pathway.

- Phosphate + N-Ribosylnicotinamide <-> H+ + Nicotinamide + Ribose 1-phosphate in the cytosol. N-Ribosylnicotinamide:orthophosphate ribosyltransferase (EC 2.4.2.1), encoded by 1423733_._4_._peg_._1463.
- H2O + Nicotinamide -> NH3 + Niacin in the cytosol. Nicotinamide amidohydrolase (EC 3.5.1.19, 3.5.1.4), encoded by 1423733_._4_._peg_._1046.
- Phosphate + Nicotinate D-ribonucleoside <-> H+ + Niacin + Ribose 1-phosphate in the cytosol. Nicotinate D-ribonucleoside:orthophosphate ribosyltransferase (EC 2.4.2.1), encoded by 1423733_._4_._peg_._1463.
- PPi + Nicotinate ribonucleotide <-> PRPP + Niacin in the cytosol. Nicotinate D-ribonucleotide:diphosphate phosphoribosyltransferase (EC 2.4.2.11), encoded by 1423733_._4_._peg_._2318 or 1423733_._4_._peg_._2479.
- H+ + PRPP + Quinolinate -> CO2 + PPi + Nicotinate ribonucleotide in the cytosol. Nicotinate-nucleotide:pyrophosphate phosphoribosyltransferase (carboxylating) (EC 2.4.2.19), encoded by 1423733_._4_._peg_._3141 or 1423733_._4_._peg_._3375.
- ATP + Nicotinate ribonucleotide <-> PPi + Deamido-NAD in the cytosol. ATP:nicotinamide-nucleotide adenylyltransferase (EC 2.7.7.1, 2.7.7.18), encoded by 1423733_._4_._peg_._245 or 1423733_._4_._peg_._245.
- ATP + NH3 + Deamido-NAD -> NAD + PPi + AMP + 2 H+ in the cytosol. deamido-NAD+:ammonia ligase (AMP-forming) (EC 6.3.1.5, 6.3.5.1), encoded by 1423733_._4_._peg_._2478.
- NAD + NADPH <-> NADH + NADP in the cytosol. NADPH:NAD+ oxidoreductase (B-specific) (EC 1.6.1.1, 1.6.1.2, 1.6.1.3), encoded by (1423733_._4_._peg_._2700 or 1423733_._4_._peg_._2701) or 1423733_._4_._peg_._2702.
- ATP + N-Ribosylnicotinamide <-> ADP + H+ + Nicotinamide ribonucleotide in the cytosol. ATP:N-ribosylnicotinamide 5'-phosphotransferase (EC 2.7.1.22), encoded by 1423733_._4_._peg_._1323 or 1423733_._4_._peg_._2884.
- ATP + Nicotinamide ribonucleotide <-> NAD + PPi in the cytosol. ATP:nicotinamide-nucleotide adenylyltransferase (EC 2.7.7.1, 2.7.7.18), encoded by 1423733_._4_._peg_._245.
- ATP + NAD <-> NADP + ADP + H+ in the cytosol. ATP:NAD+ 2'-phosphotransferase (EC 2.7.1.23), encoded by 1423733_._4_._peg_._2222.
- H2O + 2,6-Dihydroxypseudooxynicotine <-> H+ + 2,6-Dihydroxypyridine + 4-Methylaminobutyrate in the cytosol. 2,6-dihydroxypseudooxynicotinehydrolase (EC 3.7.1.-, 3.7.1.19), encoded by 1423733_._4_._peg_._2343.

Genes: 1423733_._4_._peg_._3141, 1423733_._4_._peg_._3375, 1423733_._4_._peg_._1046, 1423733_._4_._peg_._245, 1423733_._4_._peg_._1463, 1423733_._4_._peg_._2700, 1423733_._4_._peg_._2701, 1423733_._4_._peg_._2702, 1423733_._4_._peg_._2318, 1423733_._4_._peg_._2479, 1423733_._4_._peg_._1323, 1423733_._4_._peg_._2884, 1423733_._4_._peg_._2222, 1423733_._4_._peg_._2343, 1423733_._4_._peg_._2478

Subsystem: Nicotinate and nicotinamide metabolism